Path2Models BMID000000142387: Biosynthesis of vancomycin group antibiotics
Organism: Spirochaeta africana (strain ATCC 700263 / DSM 8902 / Z-7692)
1 reaction and 1 gene.
The model assigns no subsystems; reactions are grouped by the KEGG pathway of their KEGG reaction, so a group may be only a fragment of its pathway. Arrows are two-way because the pipeline did not curate directions.

1. dTDPglucose 4,6-hydro-lyase (MNXR5009_i), EC 4.2.1.46
   H2O + dTDP-4-dehydro-6-deoxy-alpha-D-glucose <-> dTDP-alpha-D-glucose  (intracellular)
   Genes: Spiaf_0030
   KEGG R06513